One subsystem of 262 (emmaatlls/git_repository_emma), a genome-scale metabolic model of an organism or community that the file does not name: 6 reactions and 1 gene.
The model file names no subsystems; reactions are grouped by the subsystem or pathway that their identifiers have in BiGG, VMH, KEGG or MetaCyc, so a group may be only a fragment of its pathway.

1. 2hh24dd hydratase
   2-Hydroxyhepta-2-4-dienedioate + H2O → 4-Hydroxy-2-ketopimelate  (cytosol)
   MetaNetX MNXR94799

2. 4h2kpi Lyase, EC 4.1.2.52
   4-Hydroxy-2-ketopimelate → Pyruvate + Succinic semialdehyde  (cytosol)
   Rhea 25788, 25789; KEGG R01645; MetaNetX MNXR95000

3. 4 hydroxyphenylacetate 3 monooxygenase FADH2, EC 1.14.14.9
   4 Hydroxyphenylacetic acid C8H8O3 + FADH2 + O2 → 3-4-Dihydroxyphenylacetate + FAD + H2O  (cytosol)
   Rhea 30595, 30596; MetaNetX MNXR137946

4. 3 4 dihydroxyphenylacetate 2 3 dioxygenase, EC 1.13.11.15
   3-4-Dihydroxyphenylacetate + O2 → 2-Hydroxy-5-carboxymethylmuconate-Semialdehyde + H+  (cytosol)
   Rhea 15633, 15634; KEGG R03303; MetaNetX MNXR94835

5. 4 carboxy 2 hydroxymuconate 6 semialdehyde dehydrogenase, EC 1.1.1.312, 1.2.1.60
   2-Hydroxy-5-carboxymethylmuconate-Semialdehyde + H2O + NAD+ → 5-Carboxymethyl-2-hydroxymuconate + 2 H+ + NADH  (cytosol)
   Genes: HEJEAJ_01340
   Rhea 15681, 15682; KEGG R04418; MetaNetX MNXR94997

6. 5 carboxymethyl 2 hydroxymuconate delta isomerase, EC 5.3.3.10
   5-Carboxymethyl-2-hydroxymuconate → 5-Carboxy-2-oxohept-3-enedioate  (cytosol)
   KEGG R04379; MetaNetX MNXR142618

Subsystem: 4 hydroxyphenylacetate catabolism